De Novo Triacylglycerol Biosynthesis TG(24:0/18:3(9Z,12Z,15Z)/20:4(8Z,11Z,14Z,17Z)) (SMP0020530, PW021405)

Organism: Homo sapiens
Category: Metabolite Pathway / Metabolic

Summary:
A triglyceride (TG, triacylglycerol, TAG, or triacylglyceride) is an ester derived from glycerol and three fatty acids. Triglycerides are the main constituents of body fat in humans and other animals, as well as vegetable fat. They are also present in the blood to enable the bidirectional transference of adipose fat and blood glucose from the liver, and are a major component of human skin oils. (Wikipedia) De novo biosynthesis of triglycerides is also known as the phosphatidic acid pathway, and it is mainly associated with the liver and adipose tissue. All membrane-localized enzymes are coloured dark green in the image. First, dihydroxyacetone phosphate (or glycerone phosphate) from glycolysis is used by the cytosolic enzyme glycerol-3-phosphate dehydrogenase [NAD(+)] to synthesize sn-glycerol 3-phosphate. Second, the mitochondrial outer membrane enzyme glycerol-3-phosphate acyltransferase esterifies an acyl-group to the sn-1 position of sn-glycerol 3-phosphate to form 1-acyl-sn-glycerol 3-phosphate (lysophosphatidic acid or LPA). The next three steps are localized to the endoplasmic reticulum membrane. The enzyme 1-acyl-sn-glycerol-3-phosphate acyltransferase converts LPA into phosphatidic acid (1,2-diacyl-sn-glycerol 3-phosphate) by esterifying an acyl-group to the sn-2 position of the glycerol backbone. Next, magnesium-dependent phosphatidate phosphatase catalyzes the conversion of phosphatidic acid into diacylglycerol. Last, the enzyme diacylglycerol O-acyltransferase synthesizes triacylglycerol from diacylglycerol and a fatty acyl-CoA.

Reactions and transport:
1. NADH + Dihydroxyacetone phosphate + Hydrogen Ion => NAD + Glycerol 3-phosphate; catalysed by Glycerol-3-phosphate dehydrogenase [NAD(+)], cytoplasmic (GPD1)
2. Tetracosanoyl-CoA + Glycerol 3-phosphate => Coenzyme A + LPA(24:0/0:0); catalysed by Glycerol-3-phosphate acyltransferase 1, mitochondrial (GPAM)
3. alpha-Linolenoyl-CoA + LPA(24:0/0:0) => Coenzyme A + PA(24:0/18:3(9Z,12Z,15Z)); catalysed by 1-acyl-sn-glycerol-3-phosphate acyltransferase alpha (AGPAT1)
4. Water + PA(24:0/18:3(9Z,12Z,15Z)) => DG(24:0/18:3(9Z,12Z,15Z)/0:0) + Phosphate; catalysed by Phosphatidate phosphatase LPIN1 (LPIN1)
5. DG(24:0/18:3(9Z,12Z,15Z)/0:0) + Eicosatetraenoyl-CoA => Coenzyme A + TG(24:0/18:3(9Z,12Z,15Z)/20:4(8Z,11Z,14Z,17Z)); catalysed by Diacylglycerol O-acyltransferase 1 (DGAT1)

Linked pathways:
Glycolysis via Dihydroxyacetone phosphate

Proteins:
Glycerol-3-phosphate acyltransferase 1, mitochondrial (GPAM, Q9HCL2); Glycerol-3-phosphate dehydrogenase [NAD(+)], cytoplasmic (GPD1, P21695); 1-acyl-sn-glycerol-3-phosphate acyltransferase alpha (AGPAT1, Q99943); Diacylglycerol O-acyltransferase 1 (DGAT1, O75907); Phosphatidate phosphatase LPIN1 (LPIN1, Q14693)

Metabolites:
Coenzyme A; DG(24:0/18:3(9Z,12Z,15Z)/0:0); Dihydroxyacetone phosphate; Eicosatetraenoyl-CoA; Glycerol 3-phosphate; Hydrogen Ion; LPA(24:0/0:0); NAD; NADH; PA(24:0/18:3(9Z,12Z,15Z)); Phosphate; TG(24:0/18:3(9Z,12Z,15Z)/20:4(8Z,11Z,14Z,17Z)); Tetracosanoyl-CoA; Water; alpha-Linolenoyl-CoA

References:
PMID 18238778, PMID 21873652, PMID 16214399, PMID 8944226, PMID 24549054, PMID 7772607, PMID 14702039, PMID 17974005